Pathway: Degradation of aromatic compounds - Kushneria konosiri
KEGG pathway kus01220
Organism: Kushneria konosiri (Prokaryotes > Bacteria > other Gammaproteobacteria > Kushneria)
Genes are placed on KEGG's reference pathway by orthology. The organism may not use every step.
Class: Pathway map

[Reactions]
* trans-Cinnamate => cis-3-(3-Carboxyethenyl)-3,5-cyclohexadiene-1,2-diol. trans-Cinnamate + Oxygen + NADH + H+ <=> cis-3-(3-Carboxyethenyl)-3,5-cyclohexadiene-1,2-diol + NAD+ (R06783, EC 1.14.12.19). Catalysed by 3-phenylpropionate/trans-cinnamate dioxygenase ferredoxin reductase component: B9G99_02435.
* 5-Carboxymethyl-2-hydroxymuconate <=> 5-Carboxy-2-oxohept-3-enedioate (R04379, EC 5.3.3.10). Catalysed by 5-carboxymethyl-2-hydroxymuconate isomerase: B9G99_01185.
* 2-Oxo-2,3-dihydrofuran-5-acetate => 3-Oxoadipate. 2-Oxo-2,3-dihydrofuran-5-acetate + H2O <=> 3-Oxoadipate (R02991, EC 3.1.1.24). Catalysed by 3-oxoadipate enol-lactonase / 4-carboxymuconolactone decarboxylase: B9G99_05140.
* 3,4-Dihydroxybenzoate => 3-Carboxy-cis,cis-muconate. 3,4-Dihydroxybenzoate + Oxygen <=> 3-Carboxy-cis,cis-muconate (R01631, EC 1.13.11.3). Catalysed by protocatechuate 3,4-dioxygenase, alpha subunit: B9G99_05150; protocatechuate 3,4-dioxygenase, beta subunit: B9G99_05145.
* 3-Carboxy-cis,cis-muconate => 2-Carboxy-2,5-dihydro-5-oxofuran-2-acetate. 2-Carboxy-2,5-dihydro-5-oxofuran-2-acetate <=> 3-Carboxy-cis,cis-muconate (R03307, EC 5.5.1.2). Catalysed by 3-carboxy-cis,cis-muconate cycloisomerase: B9G99_05135.
* 2-Carboxy-2,5-dihydro-5-oxofuran-2-acetate => 2-Oxo-2,3-dihydrofuran-5-acetate. 2-Carboxy-2,5-dihydro-5-oxofuran-2-acetate <=> 2-Oxo-2,3-dihydrofuran-5-acetate + CO2 (R03470, EC 4.1.1.44). Catalysed by 3-oxoadipate enol-lactonase / 4-carboxymuconolactone decarboxylase: B9G99_05140.
* Phenol => 4-Hydroxybenzoate. 4-Hydroxybenzoate <=> Phenol + CO2 (R01238, EC 4.1.1.61). Catalysed by flavin prenyltransferase: B9G99_05295.
* epsilon-Caprolactone => 6-Hydroxyhexanoic acid. epsilon-Caprolactone + H2O <=> 6-Hydroxyhexanoic acid (R03751, EC 3.1.1.17). Catalysed by gluconolactonase: B9G99_09070, B9G99_13530.
* Phenylpropanoate => cis-3-(Carboxy-ethyl)-3,5-cyclo-hexadiene-1,2-diol. Phenylpropanoate + Oxygen + NADH + H+ <=> cis-3-(Carboxy-ethyl)-3,5-cyclo-hexadiene-1,2-diol + NAD+ (R06782, EC 1.14.12.19). Catalysed by 3-phenylpropionate/trans-cinnamate dioxygenase ferredoxin reductase component: B9G99_02435.
* 1-Hydroxymethylnaphthalene => 1-Naphthaldehyde. 1-Hydroxymethylnaphthalene + NAD+ <=> 1-Naphthaldehyde + NADH + H+ (R06917, EC 1.1.1.1). Catalysed by S-(hydroxymethyl)glutathione dehydrogenase / alcohol dehydrogenase: B9G99_01355, B9G99_07275.
* (2-Naphthyl)methanol => 2-Naphthaldehyde. (2-Naphthyl)methanol + NAD+ <=> 2-Naphthaldehyde + NADH + H+ (R06927, EC 1.1.1.1). Catalysed by S-(hydroxymethyl)glutathione dehydrogenase / alcohol dehydrogenase: B9G99_01355, B9G99_07275.
